1358.1413 (emmamglass/ProbioticsAndWomensHealth): Amino sugar and nucleotide sugar metabolism
Organism: Lactococcus lactis
14 reactions and 20 genes.
The model file names no subsystems; reactions are grouped by the subsystem or pathway that their identifiers have in BiGG, VMH, KEGG or MetaCyc, so a group may be only a fragment of its pathway.
The model names genes by KEGG entries, such as lla:L126168. These are probably homologs, not this organism's own genes.

1. chitobiose N-acetylglucosaminohydrolase, EC 3.2.1.52
   Chitobiose + H2O <=> 2 N-Acetyl-beta-D-glucosamine  (cytosol)
   Genes: lla:L126168 or aaxa:NCTC10138_00181 or fgg:FSB75_00750 or llk:LLKF_0504 or rmr:Rmar_0925 or efa:EF0114

2. Protein-N(pai)-phosphohistidine:sugar N(pai)-phosphotransferase, EC 2.7.1.69
   N-Acetylmuramate + Protein N-pros-phosphohistidine <=> Protein histidine + 2-acetamido-3-O-[(1R)-1-carboxylatoethyl]-2-deoxy-6-O-phosphonato-beta-D-glucopyranose  (cytosol)
   Genes: lls:lilo_0392

3. N-Acetylmuramate 6-Phosphate Hydro-Lyase (N-Acetyl-D-Glucosamine 6-Phosphate Forming), EC 4.2.1.126
   2-acetamido-3-O-[(1R)-1-carboxylatoethyl]-2-deoxy-6-O-phosphonato-beta-D-glucopyranose + H2O <=> D-Lactate + N-Acetyl-D-glucosamine 6-phosphate  (cytosol)
   Genes: llk:LLKF_1156

4. N-Acetyl-D-glucosamine 6-phosphate 2-epimerase, EC 5.1.3.9
   N-Acetyl-D-glucosamine 6-phosphate <=> N-Acetylmannosamine 6-phosphate  (cytosol)
   Genes: len:LEP3755_23670 or llk:LLKF_1201

5. N-Acetyl-D-glucosamine-6-phosphate amidohydrolase, EC 3.5.1.25
   H2O + N-Acetyl-D-glucosamine 6-phosphate <=> D-Glucosamine phosphate + Acetate  (cytosol)
   Genes: lla:L173068

6. Phosphoglucosamine Mutase, EC 5.4.2.10
   D-Glucosamine phosphate <=> D-Glucosamine1-phosphate  (cytosol)
   Genes: lla:L35068

7. Glucosamine-1-Phosphate N-Acetyltransferase, EC 2.3.1.157
   Acetyl-CoA + D-Glucosamine1-phosphate => CoA + H+ + N-Acetyl-D-glucosamine1-phosphate  (cytosol)
   Genes: lla:L134450

8. Udp-N-Acetylglucosamine Diphosphorylase, EC 2.7.7.23
   N-Acetyl-D-glucosamine1-phosphate + UTP <=> PPi + UDP-N-acetylglucosamine  (cytosol)
   Genes: lla:L134450

9. Phosphoenolpyruvate:Udp-N-Acetyl-D-Glucosamine 1-Carboxyvinyl-Transferase, EC 2.5.1.7
   UDP-N-acetylglucosamine + Phosphoenolpyruvate => UDP-N-acetylglucosamine enolpyruvate + Phosphate  (cytosol)
   Genes: llk:LLKF_0363 or llk:LLKF_0527

10. UDP-N-acetylmuramate:NADP+ oxidoreductase, EC 1.1.1.158, 1.3.1.98
   UDP-MurNAc + NADP <=> NADPH + H+ + UDP-N-acetylglucosamine enolpyruvate  (cytosol)
   Genes: lls:lilo_1064

11. UDP-N-acetylmuramate:NADP+ oxidoreductase, EC 1.1.1.158, 1.3.1.98
   UDP-MurNAc + NAD <=> NADH + H+ + UDP-N-acetylglucosamine enolpyruvate  (cytosol)
   Genes: lls:lilo_1064

12. UDP-N-acetyl-D-glucosamine 2-epimerase, EC 5.1.3.14
   UDP-N-acetylglucosamine <=> UDP-N-acetyl-D-mannosamine  (cytosol)
   Genes: llk:LLKF_1332

13. D-Glucosamine-6-Phosphate Aminohydrolase (Ketol Isomerizing), EC 3.5.99.6
   H2O + D-Glucosamine phosphate <=> NH3 + 6-O-phosphonato-beta-D-fructofuranose  (cytosol)
   Genes: lla:L14408 or hpk:Hprae_0605

14. Udp-4-Deoxy-4-Formamido-L-Arabinose:Undecaprenyl-Phosphate 4-Deoxy-4-Formamido-L-Arabinosyltransferase, EC 2.4.2.-, 2.7.8.30
   UDP-L-Ara4FN + H+ + Undecaprenylphosphate <=> Undecaprenyl phosphate alpha-L-Ara4FN + UDP  (cytosol)
   Genes: poh:DPM16_05705